One subsystem of Path2Models BMID000000140684, a genome-scale metabolic model of Acinetobacter baumannii (strain AB307-0294): 1 reaction and 5 genes.
The model assigns no subsystems; reactions are grouped by the KEGG pathway of their KEGG reaction, so a group may be only a fragment of its pathway. Arrows are two-way because the pipeline did not curate directions.

reaction | equation | compartment | EC | gene rule | PMID
Acetyl-CoA:carbon-dioxide ligase (ADP-forming) | H(+) + malonyl-CoA(5-) + ADP + phosphate ⇌ acetyl-CoA(4-) + ATP + bicarbonate | intracellular | 6.4.1.2 | ABBFA_000593 or ABBFA_001436 or ABBFA_001437 or ABBFA_002953 or ABBFA_002262 | -

Genes: ABBFA_000593, ABBFA_001436, ABBFA_001437, ABBFA_002953, ABBFA_002262

Subsystem: Aflatoxin biosynthesis